YL58 (AGStecher/OMM12-Resource), a genome-scale metabolic model of Blautia producta: subsystems with one or two reactions (part 2 of 3)

urea degradation I
1. Urea:carbon-dioxide ligase (ADP-forming), EC 6.3.4.6, 3.5.1.45
   ATP + H2CO3 + Urea => Phosphate + H+ + ADP + Allophanate  (cytosol)
   Genes: QQQ92286_1 or QQQ92675_1
2. Urea carboxylase, EC 6.3.4.6, 3.5.1.45
   H2O + CO2 + ATP + Urea => Phosphate + 2 H+ + ADP + Allophanate  (cytosol)
   Genes: QQQ92286_1 or QQQ92675_1

L-cysteine degradation II
1. L-Cysteine hydrogen-sulfide-lyase (deaminating; pyruvate-forming), EC 4.4.1.13, 4.4.1.6, 4.4.1.8
   H2O + L-Cysteine => H+ + Pyruvate + NH3 + H2S  (cytosol)
   Genes: QQQ93901_1 or QQQ95382_1

nitrate reduction II (assimilatory)
1. nitrite:NAD+ oxidoreductase, EC 1.7.1.1, 1.6.6.1
   H+ + NADH + Nitrate => H2O + Nitrite + NAD  (cytosol)
   Genes: QQQ92644_1

CDP-diacylglycerol biosynthesis II
1. sn-Glycerol-3-phosphate:NAD+ 2-oxidoreductase, EC 1.1.1.8
   H+ + NADH + Glycerone-phosphate => NAD + Glycerol-3-phosphate  (cytosol)
   Genes: QQQ92806_1
2. sn-Glycerol-3-phosphate:NADP+ 2-oxidoreductase, EC 1.1.1.94
   H+ + NADPH + Glycerone-phosphate => NADP + Glycerol-3-phosphate  (cytosol)
   Genes: QQQ92806_1

CDP-diacylglycerol biosynthesis I
1. sn-Glycerol-3-phosphate:NAD+ 2-oxidoreductase, EC 1.1.1.8
   H+ + NADH + Glycerone-phosphate => NAD + Glycerol-3-phosphate  (cytosol)
   Genes: QQQ92806_1
2. sn-Glycerol-3-phosphate:NADP+ 2-oxidoreductase, EC 1.1.1.94
   H+ + NADPH + Glycerone-phosphate => NADP + Glycerol-3-phosphate  (cytosol)
   Genes: QQQ92806_1

CDP-diacylglycerol biosynthesis III
1. sn-Glycerol-3-phosphate:NAD+ 2-oxidoreductase, EC 1.1.1.8
   H+ + NADH + Glycerone-phosphate => NAD + Glycerol-3-phosphate  (cytosol)
   Genes: QQQ92806_1
2. sn-Glycerol-3-phosphate:NADP+ 2-oxidoreductase, EC 1.1.1.94
   H+ + NADPH + Glycerone-phosphate => NADP + Glycerol-3-phosphate  (cytosol)
   Genes: QQQ92806_1

glycerol-3-phosphate shuttle
1. sn-Glycerol-3-phosphate:NAD+ 2-oxidoreductase, EC 1.1.1.8
   H+ + NADH + Glycerone-phosphate => NAD + Glycerol-3-phosphate  (cytosol)
   Genes: QQQ92806_1

phosphatidate biosynthesis (yeast)
1. sn-Glycerol-3-phosphate:NAD+ 2-oxidoreductase, EC 1.1.1.8
   H+ + NADH + Glycerone-phosphate => NAD + Glycerol-3-phosphate  (cytosol)
   Genes: QQQ92806_1

glycerol degradation I
1. ATP:glycerol 3-phosphotransferase, EC 2.7.1.30
   ATP + Glycerol => H+ + ADP + Glycerol-3-phosphate  (cytosol)
   Genes: QQQ92111_1 or QQQ92691_1

L-cysteine degradation III
1. L-Cysteine:2-oxoglutarate aminotransferase, EC 2.6.1.1
   2-Oxoglutarate + L-Cysteine <=> L-Glutamate + Mercaptopyruvate  (cytosol)
   Genes: QQQ92726_1

L-cysteine biosynthesis VIII (Thermococcus kodakarensis)
1. O3-acetyl-L-serine:hydrogen-sulfide 2-amino-2-carboxyethyltransferase, EC 2.5.1.47
   O-Acetyl-L-serine + H2S => Acetate + L-Cysteine  (cytosol)
   Genes: QQQ91423_1 or QQQ95429_1

PWY3
1. L-cysteinylglycine dipeptidase, EC 3.4.11.1, 3.4.1.1
   H2O + Cys-Gly => Glycine + L-Cysteine  (cytosol)
   Genes: QQQ92941_1 or QQQ94660_1 or QQQ95548_1
2. rxn12003, EC 3.4.11.1, 3.4.1.1
   H2O + R-S-Cysteinylglycine <=> H+ + Glycine + R-S-Alanine  (cytosol)
   Genes: QQQ94660_1 or QQQ95548_1

glycine biosynthesis I
1. 5,10-Methylenetetrahydrofolate:glycine hydroxymethyltransferase, EC 2.1.2.1
   H2O + Glycine + 5-10-Methylenetetrahydrofolate <=> L-Serine + Tetrahydrofolate  (cytosol)
   Genes: QQQ94768_1
2. 5,10-methylenetetrahydromethanopterin:glycine hydroxymethyltransferase, EC 2.1.2.1
   L-Serine + H4MPT => H2O + Glycine + 5,10-Methylenetetrahydromethanopterin  (cytosol)
   Genes: QQQ94768_1 Closed in the default model.

glycine betaine degradation II (mammalian)
1. 5,10-Methylenetetrahydrofolate:glycine hydroxymethyltransferase, EC 2.1.2.1
   H2O + Glycine + 5-10-Methylenetetrahydrofolate <=> L-Serine + Tetrahydrofolate  (cytosol)
   Genes: QQQ94768_1
2. 5,10-methylenetetrahydromethanopterin:glycine hydroxymethyltransferase, EC 2.1.2.1
   L-Serine + H4MPT => H2O + Glycine + 5,10-Methylenetetrahydromethanopterin  (cytosol)
   Genes: QQQ94768_1 Closed in the default model.

pyrimidine nucleobases salvage I
1. UMP:diphosphate phospho-alpha-D-ribosyltransferase, EC 2.4.2.9
   PRPP + Uracil => PPi + H+ + UMP  (cytosol)
   Genes: QQQ94249_1

acridone alkaloid biosynthesis
1. chorismate pyruvate-lyase (amino-accepting; anthranilate-forming), EC 4.1.3.27
   NH3 + Chorismate => H2O + H+ + Pyruvate + Anthranilate  (cytosol)
   Genes: QQQ92891_1 and QQQ92892_1
2. Chorismate pyruvate-lyase (amino-accepting), EC 4.1.3.27
   L-Glutamine + Chorismate => H+ + Pyruvate + L-Glutamate + Anthranilate  (cytosol)
   Genes: QQQ92891_1 and QQQ92892_1

4-hydroxy-2(1H)-quinolone biosynthesis
1. chorismate pyruvate-lyase (amino-accepting; anthranilate-forming), EC 4.1.3.27
   NH3 + Chorismate => H2O + H+ + Pyruvate + Anthranilate  (cytosol)
   Genes: QQQ92891_1 and QQQ92892_1
2. Chorismate pyruvate-lyase (amino-accepting), EC 4.1.3.27
   L-Glutamine + Chorismate => H+ + Pyruvate + L-Glutamate + Anthranilate  (cytosol)
   Genes: QQQ92891_1 and QQQ92892_1

prenylated FMNH2 biosynthesis
1. ATP:choline phosphotransferase, EC 2.7.1.32
   ATP + Choline => H+ + ADP + Phosphocholine  (cytosol)
   Genes: QQQ95293_1

phosphatidylcholine resynthesis via glycerophosphocholine
1. sn-Glycero-3-phosphocholine glycerophosphohydrolase, EC 3.1.4.46
   H2O + Glycerophosphocholine => H+ + Glycerol-3-phosphate + Choline  (cytosol)
   Genes: QQQ92392_1
2. sn-Glycero-3-phosphoethanolamine glycerophosphohydrolase, EC 3.1.4.46
   H2O + Glycerophosphoethanolamine => H+ + Aminoethanol + Glycerol-3-phosphate  (cytosol)
   Genes: QQQ92392_1

phospholipid remodeling (phosphatidylethanolamine, yeast)
1. sn-Glycero-3-phosphocholine glycerophosphohydrolase, EC 3.1.4.46
   H2O + Glycerophosphocholine => H+ + Glycerol-3-phosphate + Choline  (cytosol)
   Genes: QQQ92392_1
2. sn-Glycero-3-phosphoethanolamine glycerophosphohydrolase, EC 3.1.4.46
   H2O + Glycerophosphoethanolamine => H+ + Aminoethanol + Glycerol-3-phosphate  (cytosol)
   Genes: QQQ92392_1

glycerol degradation V
1. glycerol:NAD+ 2-oxidoreductase, EC 1.1.1.6
   NAD + Glycerol <=> H+ + NADH + Glycerone  (cytosol)
   Genes: QQQ91775_1

glycerol degradation II
1. glycerol:NAD+ 2-oxidoreductase, EC 1.1.1.6
   NAD + Glycerol <=> H+ + NADH + Glycerone  (cytosol)
   Genes: QQQ91775_1

ribose phosphorylation
1. ATP:D-ribose 5-phosphotransferase, EC 2.7.1.15
   ATP + D-Ribose => H+ + ADP + ribose-5-phosphate  (cytosol)
   Genes: QQQ93590_1
2. Deoxyribokinase, EC 2.7.1.15
   ATP + Thyminose => H+ + ADP + deoxyribose-5-phosphate  (cytosol)
   Genes: QQQ93590_1

D-galactonate degradation
1. 2-dehydro-3-deoxy-D-galactonate-6-phosphate D-glyceraldehyde-3-phosphate-lyase (pyruvate-forming), EC 4.1.2.55, 4.1.2.14
   2-Dehydro-3-deoxy-D-galactonate 6-phosphate <=> Pyruvate + Glyceraldehyde3-phosphate  (cytosol)
2. D-Galactonate hydro-lyase, EC 4.2.1.140, 4.2.1.6
   D-Galactonate => H2O + 2-Dehydro-3-deoxy-D-galactonate  (cytosol)
   Genes: QQQ91221_1 or QQQ91482_1 or QQQ92585_1

L-glucose degradation
1. 2-dehydro-3-deoxy-D-galactonate-6-phosphate D-glyceraldehyde-3-phosphate-lyase (pyruvate-forming), EC 4.1.2.55, 4.1.2.14
   2-Dehydro-3-deoxy-D-galactonate 6-phosphate <=> Pyruvate + Glyceraldehyde3-phosphate  (cytosol)

pyrimidine ribonucleosides salvage II
1. Uridine ribohydrolase, EC 3.2.2.3
   H2O + Uridine <=> Uracil + D-Ribose  (cytosol)
   Genes: QQQ94553_1
2. Uridine ribohydrolase, EC 3.2.2.3
   H2O + Uridine <=> Uracil + beta-D-Ribofuranose  (cytosol)
   Genes: QQQ94553_1

pyrimidine ribonucleosides salvage III
1. Uridine ribohydrolase, EC 3.2.2.3
   H2O + Uridine <=> Uracil + D-Ribose  (cytosol)
   Genes: QQQ94553_1
2. Uridine ribohydrolase, EC 3.2.2.3
   H2O + Uridine <=> Uracil + beta-D-Ribofuranose  (cytosol)
   Genes: QQQ94553_1

nitric oxide biosynthesis II (mammals)
1. L-Citrulline:L-aspartate ligase (AMP-forming), EC 6.3.4.5
   ATP + L-Aspartate + Citrulline => PPi + 2 H+ + AMP + L-Argininosuccinate  (cytosol)
   Genes: QQQ94264_1
2. 2-(Nomega-L-arginino)succinate arginine-lyase (fumarate-forming), EC 4.3.2.1
   L-Argininosuccinate <=> Fumarate + L-Arginine  (cytosol)
   Genes: QQQ92627_1

canavanine biosynthesis
1. L-Citrulline:L-aspartate ligase (AMP-forming), EC 6.3.4.5
   ATP + L-Aspartate + Citrulline => PPi + 2 H+ + AMP + L-Argininosuccinate  (cytosol)
   Genes: QQQ94264_1
2. 2-(Nomega-L-arginino)succinate arginine-lyase (fumarate-forming), EC 4.3.2.1
   L-Argininosuccinate <=> Fumarate + L-Arginine  (cytosol)
   Genes: QQQ92627_1

mevalonate pathway II (archaea)
1. Isopentenyl-diphosphate delta3-delta2-isomerase, EC 5.3.3.2
   Isopentenyldiphosphate <=> DMAPP  (cytosol)
2. Isopentenyl phosphate isomerase, EC 5.3.3.2
   Isopentenyl phosphate <=> DMAP  (cytosol)

isoprene biosynthesis II (engineered)
1. Isopentenyl-diphosphate delta3-delta2-isomerase, EC 5.3.3.2
   Isopentenyldiphosphate <=> DMAPP  (cytosol)
2. Isopentenyl phosphate isomerase, EC 5.3.3.2
   Isopentenyl phosphate <=> DMAP  (cytosol)

mevalonate pathway III (archaea)
1. Isopentenyl-diphosphate delta3-delta2-isomerase, EC 5.3.3.2
   Isopentenyldiphosphate <=> DMAPP  (cytosol)
2. Isopentenyl phosphate isomerase, EC 5.3.3.2
   Isopentenyl phosphate <=> DMAP  (cytosol)

mevalonate pathway IV (archaea)
1. Isopentenyl-diphosphate delta3-delta2-isomerase, EC 5.3.3.2
   Isopentenyldiphosphate <=> DMAPP  (cytosol)
2. Isopentenyl phosphate isomerase, EC 5.3.3.2
   Isopentenyl phosphate <=> DMAP  (cytosol)

mevalonate pathway I
1. Isopentenyl-diphosphate delta3-delta2-isomerase, EC 5.3.3.2
   Isopentenyldiphosphate <=> DMAPP  (cytosol)
2. Isopentenyl phosphate isomerase, EC 5.3.3.2
   Isopentenyl phosphate <=> DMAP  (cytosol)

L-histidine degradation IV
1. L-histidine:2-oxoglutarate aminotransferase, EC 2.6.1.38
   2-Oxoglutarate + L-Histidine <=> L-Glutamate + Imidazole pyruvate  (cytosol)
   Genes: QQQ91347_1

imidazole-lactate degradation
1. L-histidine:2-oxoglutarate aminotransferase, EC 2.6.1.38
   2-Oxoglutarate + L-Histidine <=> L-Glutamate + Imidazole pyruvate  (cytosol)
   Genes: QQQ91347_1

cannabinoid biosynthesis
1. Butanoate:CoA ligase (AMP-forming), EC 6.2.1.3
   ATP + CoA + Butyrate => PPi + H+ + AMP + Butyryl-CoA  (cytosol)

4-oxopentanoate degradation
1. Butanoate:CoA ligase (AMP-forming), EC 6.2.1.3
   ATP + CoA + Butyrate => PPi + H+ + AMP + Butyryl-CoA  (cytosol)

2-methyl-branched fatty acid beta-oxidation
1. Butanoate:CoA ligase (AMP-forming), EC 6.2.1.3
   ATP + CoA + Butyrate => PPi + H+ + AMP + Butyryl-CoA  (cytosol)

valproate beta-oxidation
1. Butanoate:CoA ligase (AMP-forming), EC 6.2.1.3
   ATP + CoA + Butyrate => PPi + H+ + AMP + Butyryl-CoA  (cytosol)

myo-inositol degradation II
1. myo-Inositol:NAD+ 2-oxidoreductase, EC 1.1.1.18
   NAD + L-Inositol <=> H+ + NADH + 2-Inosose  (cytosol)
   Genes: QQQ95571_1

phosphopantothenate biosynthesis III (archaebacteria)
1. 2-dehydropantoate formaldehyde-lyase (3-methyl-2-oxobutanoate-forming), EC 2.1.2.11
   Formaldehyde + 3-Methyl-2-oxobutanoate => 2-Dehydropantoate  (cytosol)
   Genes: QQQ91765_1
2. 5,10-Methylenetetrahydrofolate:3-methyl-2-oxobutanoate hydroxymethyltransferase, EC 2.1.2.11
   H2O + 5-10-Methylenetetrahydrofolate + 3-Methyl-2-oxobutanoate <=> Tetrahydrofolate + 2-Dehydropantoate  (cytosol)
   Genes: QQQ91765_1

autoinducer AI-2 biosynthesis I
1. S-(5-deoxy-D-ribos-5-yl)-L-homocysteine homocysteine-lyase, EC 4.4.1.21, 3.13.1.2
   H2O + S-Ribosylhomocysteine <=> D-Ribose + Homocysteine  (cytosol)
   Genes: QQQ94076_1
2. S-ribosylhomocysteine lyase, EC 4.4.1.21, 3.13.1.2
   S-Ribosylhomocysteine <=> Homocysteine + 4-5-dihydroxy-2-3-pentanedione  (cytosol)
   Genes: QQQ94076_1

autoinducer AI-2 biosynthesis II (Vibrio)
1. S-(5-deoxy-D-ribos-5-yl)-L-homocysteine homocysteine-lyase, EC 4.4.1.21, 3.13.1.2
   H2O + S-Ribosylhomocysteine <=> D-Ribose + Homocysteine  (cytosol)
   Genes: QQQ94076_1
2. S-ribosylhomocysteine lyase, EC 4.4.1.21, 3.13.1.2
   S-Ribosylhomocysteine <=> Homocysteine + 4-5-dihydroxy-2-3-pentanedione  (cytosol)
   Genes: QQQ94076_1

4-hydroxymandelate degradation
1. 4-hydroxybenzaldehyde:NAD+ oxidoreductase, EC 1.2.1.28
   H2O + NAD + p-Hydroxybenzaldehyde <=> 2 H+ + NADH + 4-Hydroxybenzoate  (cytosol)
   Genes: QQQ93628_1 or QQQ94016_1
2. 3-hydroxybenzaldehyde:NAD+ oxidoreductase, EC 1.2.1.28
   H2O + NAD + 3-Hydroxybenzaldehyde <=> 2 H+ + NADH + 3-Hydroxybenzoate  (cytosol)
   Genes: QQQ93628_1 or QQQ94016_1

4-hydroxybenzoate biosynthesis IV (plants)
1. 4-hydroxybenzaldehyde:NAD+ oxidoreductase, EC 1.2.1.28
   H2O + NAD + p-Hydroxybenzaldehyde <=> 2 H+ + NADH + 4-Hydroxybenzoate  (cytosol)
   Genes: QQQ93628_1 or QQQ94016_1
2. 3-hydroxybenzaldehyde:NAD+ oxidoreductase, EC 1.2.1.28
   H2O + NAD + 3-Hydroxybenzaldehyde <=> 2 H+ + NADH + 3-Hydroxybenzoate  (cytosol)
   Genes: QQQ93628_1 or QQQ94016_1

L-serine biosynthesis II
1. D-Glycerate:NAD+ 2-oxidoreductase, EC 1.1.1.81
   NAD + Glycerate <=> H+ + NADH + Hydroxypyruvate  (cytosol)
   Genes: QQQ94090_1 or QQQ95280_1
2. D-Glycerate:NADP+ 2-oxidoreductase, EC 1.1.1.81
   NADP + Glycerate <=> H+ + NADPH + Hydroxypyruvate  (cytosol)
   Genes: QQQ94090_1 or QQQ95280_1

L-citrulline degradation
1. Carbamoyl-phosphate:L-ornithine carbamoyltransferase, EC 2.1.3.3
   Carbamoylphosphate + Ornithine => Phosphate + H+ + Citrulline  (cytosol)

L-ornithine degradation II (Stickland reaction)
1. Carbamoyl-phosphate:L-ornithine carbamoyltransferase, EC 2.1.3.3
   Carbamoylphosphate + Ornithine => Phosphate + H+ + Citrulline  (cytosol)

L-lactaldehyde degradation (aerobic)
1. (S)-lactaldehyde:NAD+ oxidoreductase, EC 1.2.1.21
   H2O + NAD + L-Lactaldehyde => 2 H+ + NADH + L-Lactate  (cytosol)

lactate biosynthesis (archaea)
1. L-Fuculose-1-phosphate lactaldehyde-lyase, EC 4.1.2.17
   L-Fuculose1-phosphate <=> Glycerone-phosphate + L-Lactaldehyde  (cytosol)
   Genes: QQQ94309_1
2. (S)-lactaldehyde:NAD+ oxidoreductase, EC 1.2.1.21
   H2O + NAD + L-Lactaldehyde => 2 H+ + NADH + L-Lactate  (cytosol)

L-rhamnose degradation II
1. (S)-lactaldehyde:NAD+ oxidoreductase, EC 1.2.1.21
   H2O + NAD + L-Lactaldehyde => 2 H+ + NADH + L-Lactate  (cytosol)

aminopropanol phosphate biosynthesis II
1. L-Threonine:NAD+ oxidoreductase, EC 1.1.1.103
   NAD + L-Threonine => H+ + NADH + L-2-Amino-acetoacetate  (cytosol)
   Genes: QQQ91657_1 or QQQ91775_1 or QQQ92961_1

L-threonine degradation II
1. L-Threonine:NAD+ oxidoreductase, EC 1.1.1.103
   NAD + L-Threonine => H+ + NADH + L-2-Amino-acetoacetate  (cytosol)
   Genes: QQQ91657_1 or QQQ91775_1 or QQQ92961_1

UDP-beta-L-arabinose biosynthesis I (from UDP-alpha-D-xylose)
1. UDP-L-arabinose 4-epimerase, EC 5.1.3.5
   UDP-L-arabinose <=> UDP-xylose  (cytosol)
   Genes: QQQ91993_1

Rapoport-Luebering glycolytic shunt
1. 2,3-bisphospho-D-glycerate 2-phosphohydrolase, EC 5.4.2.11, 3.1.3.13
   H2O + DPG => Phosphate + 2 H+ + 3-Phosphoglycerate  (cytosol)
2. 2-Phospho-D-glycerate 2,3-phosphomutase, EC 5.4.2.12
   2-Phospho-D-glycerate <=> 3-Phosphoglycerate  (cytosol)
   Genes: QQQ92548_1

ribitol degradation
1. ATP:D-ribulose 5-phosphotransferase, EC 2.7.1.16
   ATP + D-Ribulose => H+ + ADP + D-Ribulose5-phosphate  (cytosol)
   Genes: QQQ94126_1

pentose phosphate pathway (partial)
1. D-Ribulose-5-phosphate 3-epimerase, EC 5.1.3.1
   D-Ribulose5-phosphate <=> D-Xylulose5-phosphate  (cytosol)
   Genes: QQQ92302_1
2. Ribulose Phosphate 3 Epimerase, EC 5.1.3.1
   L-ribulose-5-phosphate <=> L-Xylulose 5-phosphate  (cytosol)
   Genes: QQQ92302_1

alginate degradation
1. ATP:2-dehydro-3-deoxy-D-gluconate 6-phosphotransferase, EC 2.7.1.178, 2.7.1.45
   ATP + 2-keto-3-deoxygluconate => H+ + ADP + 2-Keto-3-deoxy-6-phosphogluconate  (cytosol)
   Genes: QQQ92325_1
2. ATP:2-dehydro-3-deoxy-D-gluconate 6-phosphotransferase, EC 2.7.1.178, 2.7.1.45
   ATP + 2-keto-3-deoxygluconate => H+ + ADP + 2-Dehydro-3-deoxy-D-galactonate 6-phosphate  (cytosol)
   Genes: QQQ92325_1

2-deoxy-D-glucose 6-phosphate degradation
1. 2-Dehydro-3-deoxy-D-gluconate:NAD+ 5-oxidoreductase, EC 1.1.1.125
   NAD + 2-keto-3-deoxygluconate <=> H+ + NADH + 2,5-Diketo-3-deoxy-D-gluconate  (cytosol)
   Genes: QQQ91222_1 or QQQ92452_1
2. 2-deoxy-D-gluconate 3-dehydrogenase, EC 1.1.1.125
   NAD + 2-Deoxy-D-gluconate <=> H+ + NADH + 3-Dehydro-2-deoxy-D-gluconate  (cytosol)
   Genes: QQQ91222_1 or QQQ92452_1

methylamine degradation II
1. L-Glutamate:methylamine ligase (ADP-forming), EC 6.3.4.12
   ATP + L-Glutamate + Methanamine => Phosphate + H+ + ADP + N5-Methyl-L-glutamine  (cytosol)
   Genes: QQQ91170_1

trehalose degradation VI (periplasmic)
1. D-glucose 1-epimerase, EC 5.1.3.3
   D-Glucose <=> beta-D-Glucose  (cytosol)
   Genes: QQQ93355_1
2. aldose-1-epimerase, EC 5.1.3.3
   beta D-Galactose <=> Galactose  (cytosol)
   Genes: QQQ93355_1

D-arabitol degradation
1. ATP:D-xylulose 5-phosphotransferase, EC 2.7.1.17
   ATP + D-Lyxulose => H+ + ADP + D-Xylulose5-phosphate  (cytosol)
   Genes: QQQ91676_1 or QQQ94421_1 or QQQ95284_1

xylitol degradation
1. Xylitol:NAD+ 2-oxidoreductase (D-xylulose-forming), EC 1.1.1.9
   NAD + Xylitol <=> H+ + NADH + D-Lyxulose  (cytosol)
   Genes: QQQ94205_1
2. ATP:D-xylulose 5-phosphotransferase, EC 2.7.1.17
   ATP + D-Lyxulose => H+ + ADP + D-Xylulose5-phosphate  (cytosol)
   Genes: QQQ91676_1 or QQQ94421_1 or QQQ95284_1

D-xylose degradation I
1. ATP:D-xylulose 5-phosphotransferase, EC 2.7.1.17
   ATP + D-Lyxulose => H+ + ADP + D-Xylulose5-phosphate  (cytosol)
   Genes: QQQ91676_1 or QQQ94421_1 or QQQ95284_1

tetrahydrofolate salvage from 5,10-methenyltetrahydrofolate
1. 5,10-Methenyltetrahydrofolate 5-hydrolase(decyclizing), EC 3.5.4.9
   H2O + 5-10-Methenyltetrahydrofolate <=> H+ + 10-Formyltetrahydrofolate  (cytosol)
   Genes: QQQ92826_1

geranyl diphosphate biosynthesis
1. Dimethylallyl-diphosphate:isopentenyl-diphosphate, EC 2.5.1.1
   Isopentenyldiphosphate + DMAPP <=> PPi + H+ + Geranyldiphosphate  (cytosol)
   Genes: QQQ92509_1

trans, trans-farnesyl diphosphate biosynthesis
1. Dimethylallyl-diphosphate:isopentenyl-diphosphate, EC 2.5.1.1
   Isopentenyldiphosphate + DMAPP <=> PPi + H+ + Geranyldiphosphate  (cytosol)
   Genes: QQQ92509_1
2. Geranyl-diphosphate:isopentenyl-diphosphate geranyltrans-transferase, EC 2.5.1.10
   Isopentenyldiphosphate + Geranyldiphosphate => PPi + H+ + Farnesyldiphosphate  (cytosol)
   Genes: QQQ92509_1

(3S)-linalool biosynthesis
1. Dimethylallyl-diphosphate:isopentenyl-diphosphate, EC 2.5.1.1
   Isopentenyldiphosphate + DMAPP <=> PPi + H+ + Geranyldiphosphate  (cytosol)
   Genes: QQQ92509_1

linalool biosynthesis I
1. Dimethylallyl-diphosphate:isopentenyl-diphosphate, EC 2.5.1.1
   Isopentenyldiphosphate + DMAPP <=> PPi + H+ + Geranyldiphosphate  (cytosol)
   Genes: QQQ92509_1

ipsdienol biosynthesis
1. Dimethylallyl-diphosphate:isopentenyl-diphosphate, EC 2.5.1.1
   Isopentenyldiphosphate + DMAPP <=> PPi + H+ + Geranyldiphosphate  (cytosol)
   Genes: QQQ92509_1

viridicatumtoxin biosynthesis
1. Dimethylallyl-diphosphate:isopentenyl-diphosphate, EC 2.5.1.1
   Isopentenyldiphosphate + DMAPP <=> PPi + H+ + Geranyldiphosphate  (cytosol)
   Genes: QQQ92509_1

(3R)-linalool biosynthesis
1. Dimethylallyl-diphosphate:isopentenyl-diphosphate, EC 2.5.1.1
   Isopentenyldiphosphate + DMAPP <=> PPi + H+ + Geranyldiphosphate  (cytosol)
   Genes: QQQ92509_1

bacilysin biosynthesis
1. Chorismate pyruvatemutase, EC 5.4.99.5
   Chorismate => Prephenate  (cytosol)
   Genes: QQQ92712_1

4-aminobenzoate biosynthesis
1. chorismate:L-glutamine aminotransferase, EC 2.6.1.85, 6.3.5.8
   L-Glutamine + Chorismate <=> L-Glutamate + ADC  (cytosol)
   Genes: QQQ92891_1 and QQQ92892_1

chloramphenicol biosynthesis
1. chorismate:L-glutamine aminotransferase, EC 2.6.1.85, 6.3.5.8
   L-Glutamine + Chorismate <=> L-Glutamate + ADC  (cytosol)
   Genes: QQQ92891_1 and QQQ92892_1

nicotinate degradation III
1. nicotinate:NADP+ 6-oxidoreductase (hydroxylating), EC 1.17.1.5, 1.5.1.13
   H+ + NADPH + 6-Hydroxynicotinate => H2O + NADP + Niacin  (cytosol)
   Genes: QQQ93274_1 or QQQ94083_1
2. (2R,3S)-2,3-dimethylmalate hydro-lyase (dimethylmaleate-forming), EC 4.2.1.85
   2,3-Dimethylmalate <=> H2O + Dimethylmaleic acid  (cytosol)
   Genes: QQQ93369_1 and QQQ93370_1

3-dimethylallyl-4-hydroxybenzoate biosynthesis
1. Prephenate:NAD+ oxidoreductase(decarboxylating), EC 1.3.1.12
   NAD + Prephenate => CO2 + NADH + p-hydroxyphenylpyruvate  (cytosol)
   Genes: QQQ93267_1

methylglyoxal degradation VII
1. (R)-Lactaldehyde:NAD+ 2-oxidoreductase, EC 1.2.1.23
   H2O + NAD + D-Lactaldehyde => 2 H+ + NADH + D-Lactate  (cytosol)
   Genes: QQQ94016_1

L-carnitine biosynthesis
1. (R)-Lactaldehyde:NAD+ 2-oxidoreductase, EC 1.2.1.23
   H2O + NAD + D-Lactaldehyde => 2 H+ + NADH + D-Lactate  (cytosol)
   Genes: QQQ94016_1
2. 4-Trimethylammoniobutanal:NAD+ 1-oxidoreductase, EC 1.2.1.3, 1.1.1.70
   H2O + NAD + 4-Trimethylammoniobutanal <=> 2 H+ + NADH + gamma-butyrobetaine  (cytosol)
   Genes: QQQ93628_1 or QQQ94016_1

D-gluconate degradation
1. ATP:D-Gluconate 6-phosphotransferase, EC 2.7.1.12
   ATP + GLCN => H+ + ADP + 6-Phospho-D-gluconate  (cytosol)
   Genes: QQQ91676_1 or QQQ95284_1

sorbitol biosynthesis II
1. ATP:D-Gluconate 6-phosphotransferase, EC 2.7.1.12
   ATP + GLCN => H+ + ADP + 6-Phospho-D-gluconate  (cytosol)
   Genes: QQQ91676_1 or QQQ95284_1

caffeine degradation III (bacteria, via demethylation)
1. hypoxanthine:NAD+ oxidoreductase, EC 1.17.1.4, 1.1.1.204
   H2O + NAD + HYXN <=> H+ + NADH + XAN  (cytosol)
   Genes: QQQ91491_1 and (QQQ92478_1 or QQQ93274_1 or QQQ93741_1 or QQQ94083_1 or QQQ94750_1) and QQQ92479_1
2. xanthine:NAD+ oxidoreductase, EC 1.17.1.4, 1.1.1.204
   H2O + NAD + XAN <=> H+ + NADH + Urate  (cytosol)
   Genes: QQQ91491_1 and (QQQ92478_1 or QQQ93274_1 or QQQ93741_1 or QQQ94083_1 or QQQ94750_1) and QQQ92479_1

theophylline degradation
1. hypoxanthine:NAD+ oxidoreductase, EC 1.17.1.4, 1.1.1.204
   H2O + NAD + HYXN <=> H+ + NADH + XAN  (cytosol)
   Genes: QQQ91491_1 and (QQQ92478_1 or QQQ93274_1 or QQQ93741_1 or QQQ94083_1 or QQQ94750_1) and QQQ92479_1
2. xanthine:NAD+ oxidoreductase, EC 1.17.1.4, 1.1.1.204
   H2O + NAD + XAN <=> H+ + NADH + Urate  (cytosol)
   Genes: QQQ91491_1 and (QQQ92478_1 or QQQ93274_1 or QQQ93741_1 or QQQ94083_1 or QQQ94750_1) and QQQ92479_1

beta-1,4-D-mannosyl-N-acetyl-D-glucosamine degradation
1. D-Mannose 6-phosphate 1,6-phosphomutase, EC 5.4.2.8, 2.7.5.7
   D-mannose-6-phosphate <=> D-Mannose1-phosphate  (cytosol)
   Genes: QQQ94244_1 or QQQ95633_1

3-dehydroquinate biosynthesis I
1. Phosphoenolpyruvate:D-erythrose-4-phosphate C-(1-carboxyvinyl)transferase (phosphate hydrolysing, 2-carboxy-2-oxoethyl-forming), EC 2.5.1.54, 4.1.2.15
   H2O + Phosphoenolpyruvate + D-Erythrose4-phosphate => Phosphate + DAHP  (cytosol)
   Genes: QQQ92530_1
2. 2-Dehydro-3-deoxy-D-arabino-heptonate 7-phosphate phosphate-lyase (cyclyzing), EC 4.2.3.4, 4.6.1.3
   DAHP => Phosphate + 5-Dehydroquinate  (cytosol)
   Genes: QQQ91555_1 or QQQ93076_1

propanoyl CoA degradation I
1. Propanoyl-CoA:carbon-dioxide ligase (ADP-forming), EC 6.4.1.3
   ATP + H2CO3 + Propionyl-CoA => Phosphate + H+ + ADP + D-methylmalonyl-CoA  (cytosol)
   Genes: QQQ92897_1
2. butanoyl-CoA:carbon-dioxide ligase (ADP-forming), EC 6.4.1.3
   4 H+ + ATP + H2CO3 + Butyryl-CoA => Phosphate + ADP + Ethylmalonyl-CoA  (cytosol)
   Genes: QQQ92897_1

shikimate degradation II
1. L-quinate:NAD+ 3-oxidoreductase, EC 1.1.1.282
   NAD + Quinate <=> H+ + NADH + 5-Dehydroquinate  (cytosol)
   Genes: QQQ95582_1

pyrimidine ribonucleosides degradation
1. Uridine:phosphate alpha-D-ribosyltransferase, EC 2.4.2.2, 2.4.2.3
   Phosphate + Uridine <=> Uracil + Ribose 1-phosphate  (cytosol)
   Genes: QQQ93652_1
2. 5-fluorouridine:phosphate alpha-D-ribosyltransferase, EC 2.4.2.2, 2.4.2.3
   Ribose 1-phosphate + 5-FU <=> Phosphate + 5-Fluorouridine  (cytosol)
   Genes: QQQ93652_1

choline biosynthesis III
1. CTP:choline-phosphate cytidylyltransferase, EC 2.7.7.15
   CTP + Phosphocholine <=> PPi + CDPcholine  (cytosol)
   Genes: QQQ95293_1
2. CTP:choline-phosphate cytidylyltransferase, EC 2.7.7.15
   CTP + 2-Trimethylaminoethylphosphonate <=> PPi + CMP-2-trimethylaminoethylphosphonate  (cytosol)
   Genes: QQQ95293_1

phosphatidylcholine biosynthesis II
1. CTP:choline-phosphate cytidylyltransferase, EC 2.7.7.15
   CTP + Phosphocholine <=> PPi + CDPcholine  (cytosol)
   Genes: QQQ95293_1
2. CTP:choline-phosphate cytidylyltransferase, EC 2.7.7.15
   CTP + 2-Trimethylaminoethylphosphonate <=> PPi + CMP-2-trimethylaminoethylphosphonate  (cytosol)
   Genes: QQQ95293_1

L-lysine degradation XI (mammalian)
1. L-2-Aminoadipate:2-oxoglutarate aminotransferase, EC 2.6.1.39
   2-Oxoglutarate + L-2-Aminoadipate <=> L-Glutamate + 2-Oxoadipate  (cytosol)
   Genes: QQQ92986_1 or QQQ92987_1

L-lysine degradation V
1. L-2-Aminoadipate:2-oxoglutarate aminotransferase, EC 2.6.1.39
   2-Oxoglutarate + L-2-Aminoadipate <=> L-Glutamate + 2-Oxoadipate  (cytosol)
   Genes: QQQ92986_1 or QQQ92987_1

L-lysine degradation II (L-pipecolate pathway)
1. L-2-Aminoadipate:2-oxoglutarate aminotransferase, EC 2.6.1.39
   2-Oxoglutarate + L-2-Aminoadipate <=> L-Glutamate + 2-Oxoadipate  (cytosol)
   Genes: QQQ92986_1 or QQQ92987_1

L-arginine degradation XI
1. 4-Guanidinobutanoate amidinohydrolase, EC 3.5.3.7
   H2O + 4-Guanidinobutanoate => Urea + GABA  (cytosol)

L-arginine degradation XII
1. 4-Guanidinobutanoate amidinohydrolase, EC 3.5.3.7
   H2O + 4-Guanidinobutanoate => Urea + GABA  (cytosol)
2. 2-oxo-5-Guanidinopentanoate carboxy-lyase, EC 4.1.1.75
   H+ + 2-Oxo-5-guanidinopentanoate => CO2 + 4-Guanidinobutanal  (cytosol)
   Genes: QQQ92586_1

methyl phomopsenoate biosynthesis
1. Geranyl-diphosphate:isopentenyl-diphosphate geranyltrans-transferase, EC 2.5.1.10
   Isopentenyldiphosphate + Geranyldiphosphate => PPi + H+ + Farnesyldiphosphate  (cytosol)
   Genes: QQQ92509_1
2. trans,trans-Farnesyl-diphosphate:isopentenyl-diphosphate farnesyltranstransferase, EC 2.5.1.29
   Isopentenyldiphosphate + Farnesyldiphosphate => PPi + H+ + Geranylgeranyl diphosphate  (cytosol)
   Genes: QQQ92509_1

geranylgeranyl diphosphate biosynthesis
1. trans,trans-Farnesyl-diphosphate:isopentenyl-diphosphate farnesyltranstransferase, EC 2.5.1.29
   Isopentenyldiphosphate + Farnesyldiphosphate => PPi + H+ + Geranylgeranyl diphosphate  (cytosol)
   Genes: QQQ92509_1

fusicoccin A biosynthesis
1. trans,trans-Farnesyl-diphosphate:isopentenyl-diphosphate farnesyltranstransferase, EC 2.5.1.29
   Isopentenyldiphosphate + Farnesyldiphosphate => PPi + H+ + Geranylgeranyl diphosphate  (cytosol)
   Genes: QQQ92509_1

plaunotol biosynthesis
1. trans,trans-Farnesyl-diphosphate:isopentenyl-diphosphate farnesyltranstransferase, EC 2.5.1.29
   Isopentenyldiphosphate + Farnesyldiphosphate => PPi + H+ + Geranylgeranyl diphosphate  (cytosol)
   Genes: QQQ92509_1

paspaline biosynthesis
1. trans,trans-Farnesyl-diphosphate:isopentenyl-diphosphate farnesyltranstransferase, EC 2.5.1.29
   Isopentenyldiphosphate + Farnesyldiphosphate => PPi + H+ + Geranylgeranyl diphosphate  (cytosol)
   Genes: QQQ92509_1

brassicicene C biosynthesis
1. trans,trans-Farnesyl-diphosphate:isopentenyl-diphosphate farnesyltranstransferase, EC 2.5.1.29
   Isopentenyldiphosphate + Farnesyldiphosphate => PPi + H+ + Geranylgeranyl diphosphate  (cytosol)
   Genes: QQQ92509_1

ophiobolin F biosynthesis
1. trans,trans-Farnesyl-diphosphate:isopentenyl-diphosphate farnesyltranstransferase, EC 2.5.1.29
   Isopentenyldiphosphate + Farnesyldiphosphate => PPi + H+ + Geranylgeranyl diphosphate  (cytosol)
   Genes: QQQ92509_1

fructose degradation
1. ATP:D-fructose-1-phosphate 6-phosphotransferase, EC 2.7.1.56
   ATP + D-fructose-1-phosphate => H+ + ADP + D-fructose-1,6-bisphosphate  (cytosol)
   Genes: QQQ91365_1
2. ATP:D-tagatose-6-phosphate 1-phosphotransferase, EC 2.7.1.11
   ATP + D-Tagatose 6-phosphate => H+ + ADP + D-Tagatose 1,6-biphosphate  (cytosol)
   Genes: QQQ91365_1 or QQQ94857_1 or QQQ95264_1

(S)-reticuline biosynthesis II
1. 3,4-Dihydroxy-L-phenylalanine:2-oxoglutarate aminotransferase, EC 2.6.1.49
   2-Oxoglutarate + L-Dopa <=> L-Glutamate + 3-(3,4-Dihydroxyphenyl)pyruvate  (cytosol)
   Genes: QQQ94016_1

N-methyl-Δ1-pyrrolinium cation biosynthesis
1. Tryptamine:oxygen oxidoreductase(deaminating)(flavin-containing), EC 1.4.3.4, 1.4.3.9
   H2O + O2 + Tryptamine => H2O2 + NH3 + Indoleacetaldehyde  (cytosol)
   Genes: QQQ92255_1

ferulate degradation
1. Ferulate:CoA ligase (AMP-forming), EC 6.2.1.34
   ATP + CoA + Ferulate => PPi + H+ + AMP + Feruloyl-CoA  (cytosol)
   Genes: QQQ94150_1

methylglyoxal degradation II
1. (S)-Lactaldehyde:NADP+ oxidoreductase, EC 1.1.1.283
   H+ + NADPH + 2-Oxopropanal => NADP + L-Lactaldehyde  (cytosol)
   Genes: QQQ92809_1

L-lysine degradation III
1. 5-Aminopentanoate:2-oxoglutarate aminotransferase, EC 2.6.1.48
   2-Oxoglutarate + 5-Aminopentanoate <=> L-Glutamate + 5-Oxopentanoate  (cytosol)
   Genes: QQQ94260_1
2. glutarate-semialdehyde:NAD+ oxidoreductase, EC 1.2.1.20
   H2O + NAD + 5-Oxopentanoate <=> 2 H+ + NADH + Glutarate  (cytosol)
   Genes: QQQ94016_1

L-lysine degradation IV
1. 5-Aminopentanoate:2-oxoglutarate aminotransferase, EC 2.6.1.48
   2-Oxoglutarate + 5-Aminopentanoate <=> L-Glutamate + 5-Oxopentanoate  (cytosol)
   Genes: QQQ94260_1
2. glutarate-semialdehyde:NAD+ oxidoreductase, EC 1.2.1.20
   H2O + NAD + 5-Oxopentanoate <=> 2 H+ + NADH + Glutarate  (cytosol)
   Genes: QQQ94016_1

dTDP-D-forosamine biosynthesis
1. dTTP:alpha-D-glucose-1-phosphate thymidylyltransferase, EC 2.7.7.24
   Glucose-1-phosphate + TTP <=> PPi + dTDPglucose  (cytosol)
   Genes: QQQ92794_1
2. dTDPglucose 4,6-hydro-lyase, EC 4.2.1.46
   dTDPglucose => H2O + dTDP-4-oxo-6-deoxy-D-glucose  (cytosol)
   Genes: QQQ92791_1

dTDP-3-acetamido-alpha-D-fucose biosynthesis
1. dTTP:alpha-D-glucose-1-phosphate thymidylyltransferase, EC 2.7.7.24
   Glucose-1-phosphate + TTP <=> PPi + dTDPglucose  (cytosol)
   Genes: QQQ92794_1
2. dTDPglucose 4,6-hydro-lyase, EC 4.2.1.46
   dTDPglucose => H2O + dTDP-4-oxo-6-deoxy-D-glucose  (cytosol)
   Genes: QQQ92791_1

dTDP-D-olivose, dTDP-D-oliose and dTDP-D-mycarose biosynthesis
1. dTTP:alpha-D-glucose-1-phosphate thymidylyltransferase, EC 2.7.7.24
   Glucose-1-phosphate + TTP <=> PPi + dTDPglucose  (cytosol)
   Genes: QQQ92794_1
2. dTDPglucose 4,6-hydro-lyase, EC 4.2.1.46
   dTDPglucose => H2O + dTDP-4-oxo-6-deoxy-D-glucose  (cytosol)
   Genes: QQQ92791_1

dTDP-L-olivose biosynthesis
1. dTTP:alpha-D-glucose-1-phosphate thymidylyltransferase, EC 2.7.7.24
   Glucose-1-phosphate + TTP <=> PPi + dTDPglucose  (cytosol)
   Genes: QQQ92794_1
2. dTDPglucose 4,6-hydro-lyase, EC 4.2.1.46
   dTDPglucose => H2O + dTDP-4-oxo-6-deoxy-D-glucose  (cytosol)
   Genes: QQQ92791_1

dTDP-L-mycarose biosynthesis
1. dTTP:alpha-D-glucose-1-phosphate thymidylyltransferase, EC 2.7.7.24
   Glucose-1-phosphate + TTP <=> PPi + dTDPglucose  (cytosol)
   Genes: QQQ92794_1
2. dTDPglucose 4,6-hydro-lyase, EC 4.2.1.46
   dTDPglucose => H2O + dTDP-4-oxo-6-deoxy-D-glucose  (cytosol)
   Genes: QQQ92791_1

dTDP-L-megosamine biosynthesis
1. dTTP:alpha-D-glucose-1-phosphate thymidylyltransferase, EC 2.7.7.24
   Glucose-1-phosphate + TTP <=> PPi + dTDPglucose  (cytosol)
   Genes: QQQ92794_1
2. dTDPglucose 4,6-hydro-lyase, EC 4.2.1.46
   dTDPglucose => H2O + dTDP-4-oxo-6-deoxy-D-glucose  (cytosol)
   Genes: QQQ92791_1

dTDP-D-beta-fucofuranose biosynthesis
1. dTTP:alpha-D-glucose-1-phosphate thymidylyltransferase, EC 2.7.7.24
   Glucose-1-phosphate + TTP <=> PPi + dTDPglucose  (cytosol)
   Genes: QQQ92794_1
2. dTDPglucose 4,6-hydro-lyase, EC 4.2.1.46
   dTDPglucose => H2O + dTDP-4-oxo-6-deoxy-D-glucose  (cytosol)
   Genes: QQQ92791_1

dTDP-6-deoxy-alpha-D-allose biosynthesis
1. dTTP:alpha-D-glucose-1-phosphate thymidylyltransferase, EC 2.7.7.24
   Glucose-1-phosphate + TTP <=> PPi + dTDPglucose  (cytosol)
   Genes: QQQ92794_1
2. dTDPglucose 4,6-hydro-lyase, EC 4.2.1.46
   dTDPglucose => H2O + dTDP-4-oxo-6-deoxy-D-glucose  (cytosol)
   Genes: QQQ92791_1

dTDP-beta-L-4-epi-vancosamine biosynthesis
1. dTTP:alpha-D-glucose-1-phosphate thymidylyltransferase, EC 2.7.7.24
   Glucose-1-phosphate + TTP <=> PPi + dTDPglucose  (cytosol)
   Genes: QQQ92794_1
2. dTDPglucose 4,6-hydro-lyase, EC 4.2.1.46
   dTDPglucose => H2O + dTDP-4-oxo-6-deoxy-D-glucose  (cytosol)
   Genes: QQQ92791_1

dTDP-beta-L-digitoxose biosynthesis
1. dTTP:alpha-D-glucose-1-phosphate thymidylyltransferase, EC 2.7.7.24
   Glucose-1-phosphate + TTP <=> PPi + dTDPglucose  (cytosol)
   Genes: QQQ92794_1
2. dTDPglucose 4,6-hydro-lyase, EC 4.2.1.46
   dTDPglucose => H2O + dTDP-4-oxo-6-deoxy-D-glucose  (cytosol)
   Genes: QQQ92791_1

dTDP-D-ravidosamine and dTDP-4-acetyl-D-ravidosamine biosynthesis
1. dTTP:alpha-D-glucose-1-phosphate thymidylyltransferase, EC 2.7.7.24
   Glucose-1-phosphate + TTP <=> PPi + dTDPglucose  (cytosol)
   Genes: QQQ92794_1
2. dTDPglucose 4,6-hydro-lyase, EC 4.2.1.46
   dTDPglucose => H2O + dTDP-4-oxo-6-deoxy-D-glucose  (cytosol)
   Genes: QQQ92791_1

DIBOA-glucoside biosynthesis
1. (1S,2R)-1-C-(indol-3-yl)glycerol 3-phosphate D-glyceraldehyde-3-phosphate-lyase, EC 4.2.1.20
   Indoleglycerol phosphate <=> indol + Glyceraldehyde3-phosphate  (cytosol)
   Genes: (QQQ92617_1 or QQQ92895_1) and QQQ92896_1

glycerol degradation III
1. Propane-1,3-diol:NAD+ 1-oxidoreductase, EC 1.1.1.1
   H+ + NADH + Propanal <=> NAD + Optal  (cytosol)
   Genes: QQQ91657_1 or QQQ91775_1 or QQQ93958_1
2. propane-1,3-diol:NAD+ 1-oxidoreductase, EC 1.1.1.202
   NAD + 1,3-Propanediol <=> H+ + NADH + 3-Hydroxypropanal  (cytosol)
   Genes: QQQ91775_1

heme degradation I
1. Bilirubin:NAD+ oxidoreductase, EC 1.3.1.24
   NAD + Bilirubin <=> H+ + NADH + Biliverdin  (cytosol)
   Genes: QQQ91850_1
2. Bilirubin:NADP+ oxidoreductase, EC 1.3.1.24
   NADP + Bilirubin <=> H+ + NADPH + Biliverdin  (cytosol)
   Genes: QQQ91850_1

D-xylose degradation VI
1. D-Xylonate hydro-lyase, EC 4.2.1.82
   D-Xylonate => H2O + 2-Dehydro-3-deoxy-D-xylonate  (cytosol)
   Genes: QQQ91221_1 or QQQ91482_1 or QQQ92585_1

L-arabinose degradation V
1. L-Arabinonate hydro-lyase, EC 4.2.1.25
   L-Arabinonate => H2O + 2-Dehydro-3-deoxy-L-pentonate  (cytosol)
   Genes: QQQ91221_1 or QQQ91482_1 or QQQ92585_1

phenylethylamine degradation II
1. Phenylacetaldehyde:NAD+ oxidoreductase, EC 1.2.1.5
   H2O + NAD + alpha-Tolualdehyde <=> H+ + NADH + PACT  (cytosol)
   Genes: QQQ94016_1

styrene degradation
1. Phenylacetaldehyde:NAD+ oxidoreductase, EC 1.2.1.5
   H2O + NAD + alpha-Tolualdehyde <=> H+ + NADH + PACT  (cytosol)
   Genes: QQQ94016_1

phenylethanol degradation
1. Phenylacetaldehyde:NAD+ oxidoreductase, EC 1.2.1.5
   H2O + NAD + alpha-Tolualdehyde <=> H+ + NADH + PACT  (cytosol)
   Genes: QQQ94016_1

phenylacetate degradation I (aerobic)
1. Phenylacetate:CoA ligase, EC 6.2.1.30, 6.2.1.21
   ATP + CoA + PACT => PPi + 2 H+ + AMP + Phenylacetyl-CoA  (cytosol)
   Genes: QQQ92455_1 or QQQ94741_1

phenylacetate degradation II (anaerobic)
1. Phenylacetate:CoA ligase, EC 6.2.1.30, 6.2.1.21
   ATP + CoA + PACT => PPi + 2 H+ + AMP + Phenylacetyl-CoA  (cytosol)
   Genes: QQQ92455_1 or QQQ94741_1

penicillin G and penicillin V biosynthesis
1. Phenylacetate:CoA ligase, EC 6.2.1.30, 6.2.1.21
   ATP + CoA + PACT => PPi + 2 H+ + AMP + Phenylacetyl-CoA  (cytosol)
   Genes: QQQ92455_1 or QQQ94741_1

glycine betaine biosynthesis I (Gram-negative bacteria)
1. p-cumic alcohol:NAD+ oxidoreductase, EC 1.2.1.8
   H2O + NAD + Betaine aldehyde => 2 H+ + NADH + BET  (cytosol)
   Genes: QQQ94016_1
2. p-Cumic alcohol:NADP+ oxidoreductase, EC 1.2.1.8
   H2O + NADP + Betaine aldehyde <=> 2 H+ + NADPH + BET  (cytosol)
   Genes: QQQ94016_1

choline degradation I
1. p-cumic alcohol:NAD+ oxidoreductase, EC 1.2.1.8
   H2O + NAD + Betaine aldehyde => 2 H+ + NADH + BET  (cytosol)
   Genes: QQQ94016_1
2. p-Cumic alcohol:NADP+ oxidoreductase, EC 1.2.1.8
   H2O + NADP + Betaine aldehyde <=> 2 H+ + NADPH + BET  (cytosol)
   Genes: QQQ94016_1

glycine betaine biosynthesis III (plants)
1. p-cumic alcohol:NAD+ oxidoreductase, EC 1.2.1.8
   H2O + NAD + Betaine aldehyde => 2 H+ + NADH + BET  (cytosol)
   Genes: QQQ94016_1
2. p-Cumic alcohol:NADP+ oxidoreductase, EC 1.2.1.8
   H2O + NADP + Betaine aldehyde <=> 2 H+ + NADPH + BET  (cytosol)
   Genes: QQQ94016_1

glycine betaine biosynthesis II (Gram-positive bacteria)
1. p-cumic alcohol:NAD+ oxidoreductase, EC 1.2.1.8
   H2O + NAD + Betaine aldehyde => 2 H+ + NADH + BET  (cytosol)
   Genes: QQQ94016_1
2. p-Cumic alcohol:NADP+ oxidoreductase, EC 1.2.1.8
   H2O + NADP + Betaine aldehyde <=> 2 H+ + NADPH + BET  (cytosol)
   Genes: QQQ94016_1

beta-alanine biosynthesis IV
1. p-cumic alcohol:NAD+ oxidoreductase, EC 1.2.1.8
   H2O + NAD + Betaine aldehyde => 2 H+ + NADH + BET  (cytosol)
   Genes: QQQ94016_1
2. p-Cumic alcohol:NADP+ oxidoreductase, EC 1.2.1.8
   H2O + NADP + Betaine aldehyde <=> 2 H+ + NADPH + BET  (cytosol)
   Genes: QQQ94016_1

1,2-propanediol biosynthesis from lactate (engineered)
1. Propane-1,2-diol:NAD+ 1-oxidoreductase, EC 1.1.1.21, 1.1.1.139
   NADP + 1,2-Propanediol <=> H+ + NADPH + Lactaldehyde  (cytosol)
   Genes: QQQ92809_1
2. Propane-1,2-diol:NAD+ 1-oxidoreductase, EC 1.1.1.21, 1.1.1.139
   NADP + (2S)-propane-1,2-diol <=> H+ + NADPH + L-Lactaldehyde  (cytosol)
   Genes: QQQ92809_1

salicortin biosynthesis
1. Phenylethylalcohol:NAD+ oxidoreductase, EC 1.1.1.1
   NAD + 2-phenylethanol <=> H+ + NADH + alpha-Tolualdehyde  (cytosol)
   Genes: QQQ91657_1 or QQQ93958_1
2. 4-Hydroxyphenylethanol:NAD+ oxidoreductase, EC 1.1.1.1
   NAD + Tyrosol <=> H+ + NADH + 4-Hydroxyphenylacetaldehyde  (cytosol)
   Genes: QQQ91657_1 or QQQ93958_1